eco_Lim_v1 (matthewmoore1/Limonene-Project): Cysteine Metabolism
Organism: Escherichia coli str. K-12 substr. MG1655
12 reactions and 23 genes.
The model file names no subsystems; reactions are grouped by the subsystem or pathway that their identifiers have in BiGG, VMH, KEGG or MetaCyc, so a group may be only a fragment of its pathway.

reaction | equation | compartment | EC | gene rule | PMID
AMPTASECG: alanyl aminopeptidase (cys-gly) | Cys-Gly + H2O -> L-Cysteine + Glycine | cytoplasm | 3.4.11.1, 3.4.11.2, 3.4.11.23 | pepD [b0237] or pepN [b0932] or pepA [b4260] or pepB [b2523] | -
CYSDS: Cysteine Desulfhydrase | L-Cysteine + H2O -> Hydrogen sulfide + Ammonium + Pyruvate | cytoplasm | 4.4.1.1, 4.4.1.28, 4.4.1.8 | tnaA [b3708] or metC [b3008] | -
CYSS: cysteine synthase | O-Acetyl-L-serine + Hydrogen sulfide -> Acetate + L-Cysteine + H+ | cytoplasm | 2.5.1.47, 2.5.1.65 | cysK [b2414] or cysM [b2421] | -
CYSDDS: D-cysteine desulfhydrase | D-Cysteine + H2O -> Hydrogen sulfide + Ammonium + Pyruvate | cytoplasm | 4.4.1.15 | dcyD [b1919] | -
CYSSADS: L-cysteine sulfinic acid desulfurase | 3-Sulfino-L-alanine + 2 H+ -> L-Alanine + sulfur dioxide | cytoplasm | 4.1.1.12, 4.4.1.1 | csdA [b2810] | -
MCPST: 3-mercaptopyruvate sulfurtransferase | Hydrogen cyanide + Mercaptopyruvate -> H+ + Pyruvate + Thiocyanate | cytoplasm | 2.8.1.2 | sseA [b2521] | -
SADT2: Sulfate adenyltransferase | ATP + GTP + H2O + Sulfate -> Adenosine 5'-phosphosulfate + GDP + Phosphate + Diphosphate | cytoplasm | 2.7.7.4 | cysN [b2751] and cysD [b2752] | -
ADSK: adenylyl-sulfate kinase | Adenosine 5'-phosphosulfate + ATP -> ADP + H+ + 3'-Phosphoadenylyl sulfate | cytoplasm | 2.7.1.25 | cysC [b2750] | -
PAPSR: phosphoadenylyl-sulfate reductase (thioredoxin) | 3'-Phosphoadenylyl sulfate + Reduced thioredoxin -> 2 H+ + Adenosine 3',5'-bisphosphate + Sulfite + Oxidized thioredoxin | cytoplasm | 1.8.4.8 | (cysH [b2762] and trxC [b2582]) or (cysH [b2762] and trxA [b3781]) | -
BPNT: 3',5'-bisphosphate nucleotidase | H2O + Adenosine 3',5'-bisphosphate -> AMP + Phosphate | cytoplasm | 3.1.3.7, 3.1.3.97 | cysQ [b4214] | -
PAPSR2: phosphoadenylyl-sulfate reductase (glutaredoxin) | glutaredoxin (reduced) + 3'-Phosphoadenylyl sulfate -> glutaredoxin (oxidized) + 2 H+ + Adenosine 3',5'-bisphosphate + Sulfite | cytoplasm | 1.8.4.8 | (cysH [b2762] and grxA [b0849]) or (cysH [b2762] and grxB [b1064]) or (cysH [b2762] and grxD [b1654]) or (cysH [b2762] and grxC [b3610]) | -
SERAT: serine O-acetyltransferase | Acetyl-CoA + L-Serine <-> O-Acetyl-L-serine + CoA | cytoplasm | 2.3.1.30 | cysE [b3607] | -

Genes: cysC, pepD, pepN, pepA, pepB, cysQ, dcyD, tnaA, metC, cysK, cysM, csdA, sseA, cysH, trxC, trxA, grxA, grxB, grxD, grxC, cysN, cysD, cysE